A KEGG organism pathway
Organism: Wolbachia endosymbiont of Spodoptera picta (Prokaryotes > Bacteria > Alphaproteobacteria > Wolbachia)
The steps and any description are KEGG's general ones. This genome's genes are matched to them by orthology.

Genes:
* dnaQ (JKF54_04740): DNA polymerase III subunit epsilon [K02342; EC 2.7.7.7]
* dnaE (JKF54_02725): DNA polymerase III subunit alpha [K02337; EC 2.7.7.7]
* dnaX (JKF54_04005): DNA polymerase III subunit gamma/tau [K02343; EC 2.7.7.7]
* JKF54_01290: DNA polymerase III subunit delta' [K02341; EC 2.7.7.7]
* holA (JKF54_05970): DNA polymerase III subunit delta [K02340; EC 2.7.7.7]
* JKF54_04030: DNA polymerase III subunit beta [K02338; EC 2.7.7.7]
* JKF54_01310: replicative DNA helicase [K02314; EC 5.6.2.3]
* dnaG (JKF54_05920): DNA primase [K02316; EC 2.7.7.101]
* ssb (JKF54_03410): single-stranded DNA-binding protein [K03111]
* rnhA (JKF54_00780): ribonuclease HI [K03469; EC 3.1.26.4]
* rnhA (JKF54_00995): ribonuclease HI [K03469; EC 3.1.26.4]
* JKF54_04320: ribonuclease HII [K03470; EC 3.1.26.4]
* ligA (JKF54_01665): NAD-dependent DNA ligase LigA [K01972; EC 6.5.1.2]

This pathway is DNA replication - Wolbachia endosymbiont of Spodoptera picta.
KEGG pathway wes03030
Class: Genetic Information Processing > Replication and repair

A complex network of interacting proteins and enzymes is required for DNA replication. Generally, DNA replication follows a multistep enzymatic pathway. At the DNA replication fork, a DNA helicase (DnaB or MCM complex) precedes the DNA synthetic machinery and unwinds the duplex parental DNA in cooperation with the SSB or RPA. On the leading strand, replication occurs continuously in a 5 to 3 direction, whereas on the lagging strand, DNA replication occurs discontinuously by synthesis and joining of short Okazaki fragments. In prokaryotes, the leading strand replication apparatus consists of a DNA polymerase (pol III core), a sliding clamp (beta), and a clamp loader (gamma delta complex). The DNA primase (DnaG) is needed to form RNA primers. Normally, during replication of the lagging-strand DNA template, an RNA primer is removed either by an RNase H or by the 5 to 3 exonuclease activity of DNA pol I, and the DNA ligase joins the Okazaki fragments. In eukaryotes, three DNA polymerases (alpha, delta, and epsilon) have been identified. DNA primase forms a permanent complex with DNA polymerase alpha. PCNA and RFC function as a clamp and a clamp loader. FEN 1 and RNase H1 remove the RNA from the Okazaki fragments and DNA ligase I joins the DNA.
